Pyrimidine synthesis in Escherichia coli 3 3884
Subsystem of AGORA2 Escherichia coli 3 3884, a genome-scale metabolic model of Escherichia coli 3 3884, version 2.01. It holds 23 reactions and 21 genes.

1. Carbamoyl-Phosphate Synthase (Glutamine-Hydrolysing) (CBPS), EC 6.3.5.5
   2 ATP + L-glutamine + Water + Bicarbonate => 2 ADP + Carbamoyl phosphate + L-glutamate + 2 proton + hydrogenphosphate  (cytosol)
   Genes: 869689.4.4352_1.peg or 869689.4.4353_4.peg

2. aspartate carbamoyltransferase (ASPCT), EC 2.1.3.2
   L-aspartate + Carbamoyl phosphate => N-Carbamoyl-L-aspartate + proton + hydrogenphosphate  (cytosol)
   Genes: 869689.4.4524_5.peg

3. Dihydroorotase (DHORTS), EC 3.5.2.3
   (S)-dihydroorotate + Water <=> N-Carbamoyl-L-aspartate + proton  (cytosol)
   Genes: 869689.4.1438_6.peg

4. CTP Synthase (Glutamine) (CTPS2), EC 6.3.4.2
   ATP + L-glutamine + Water + UTP => ADP + CTP + L-glutamate + 2 proton + hydrogenphosphate  (cytosol)
   Genes: 869689.4.4005_19.peg

5. dihydoorotic acid dehydrogenase (quinone8) (DHORD2), EC 1.3.5.2
   (S)-dihydroorotate + Ubiquinone-8 => Orotate + Ubiquinol-8  (cytosol)
   Genes: 869689.4.1626_7.peg

6. Orotidine-5-phosphate pyrophosphate phosphoribosyltransferase (OROTPT), EC 2.4.2.10
   Orotate + 5-Phospho-alpha-D-ribose 1-diphosphate => Orotidine 5-phosphate + Diphosphate  (cytosol)
   Genes: 869689.4.3233_13.peg

7. Orotidine-5-Phosphate Decarboxylase (OMPDC), EC 4.1.1.23
   proton + Orotidine 5-phosphate => Carbon dioxide + UMP  (cytosol)
   Genes: 869689.4.1164_14.peg

8. dihydroorotic acid (menaquinone-8) (DHORD5), EC 1.3.5.2
   (S)-dihydroorotate + Menaquinone 8 => Menaquinol 8 + Orotate  (cytosol)
   Genes: 869689.4.1626_7.peg

9. Uridine Kinase (ATP:Uridine) (URIK1), EC 2.7.1.213, 2.7.1.48
   ATP + Uridine => ADP + proton + UMP  (cytosol)
   Genes: EC33884_RS01250 or WP_001295424.1 or (WP_000808376.1 or EC33884_RS20715)

10. cytidine kinase (dCTP:Cytidine) (URIK10), EC 2.7.1.48
   Cytidine + dCTP => CMP + dCDP + proton  (cytosol)
   Genes: EC33884_RS01250 or (EC33884_RS20715 or WP_000808376.1)

11. cytidine kinase (dUTP:Cytidine) (URIK11), EC 2.7.1.48
   Cytidine + dUTP => CMP + dUDP + proton  (cytosol)
   Genes: EC33884_RS01250 or (WP_000808376.1 or EC33884_RS20715)

12. cytidine kinase (dATP:Cytidine) (URIK12), EC 2.7.1.48
   Cytidine + dATP => CMP + dADP + proton  (cytosol)
   Genes: EC33884_RS01250 or (EC33884_RS20715 or WP_000808376.1)

13. cytidine kinase (dGTP:Cytidine) (URIK13), EC 2.7.1.48
   Cytidine + dGTP => CMP + dGDP + proton  (cytosol)
   Genes: EC33884_RS01250 or (WP_000808376.1 or EC33884_RS20715)

14. cytidine kinase (dTTP:Cytidine) (URIK14), EC 2.7.1.48
   Cytidine + dTTP => CMP + dTDP + proton  (cytosol)
   Genes: EC33884_RS01250 or (WP_000808376.1 or EC33884_RS20715)

15. uridine kinase (GTP:Uridine) (URIK2), EC 2.7.1.48
   GTP + Uridine => GDP + proton + UMP  (cytosol)
   Genes: EC33884_RS01250 or WP_001295424.1 or (WP_000808376.1 or EC33884_RS20715)

16. uridine kinase (ITP:Uridine) (URIK3), EC 2.7.1.48
   ITP(3-) + Uridine => proton + IDP(3-) + UMP  (cytosol)
   Genes: EC33884_RS01250 or WP_001295424.1 or (EC33884_RS20715 or WP_000808376.1)

17. uridine kinase (UTP:Uridine) (URIK4), EC 2.7.1.48
   Uridine + UTP => proton + UDP + UMP  (cytosol)
   Genes: EC33884_RS01250 or (EC33884_RS20715 or WP_000808376.1)

18. uridine kinase (dCTP:Uridine) (URIK5), EC 2.7.1.48
   dCTP + Uridine => dCDP + proton + UMP  (cytosol)
   Genes: EC33884_RS01250 or (WP_000808376.1 or EC33884_RS20715)

19. uridine kinase (dUTP:Uridine) (URIK6), EC 2.7.1.48
   dUTP + Uridine => dUDP + proton + UMP  (cytosol)
   Genes: EC33884_RS01250 or (EC33884_RS20715 or WP_000808376.1)

20. uridine kinase (dATP:Uridine) (URIK7), EC 2.7.1.48
   dATP + Uridine => dADP + proton + UMP  (cytosol)
   Genes: EC33884_RS01250 or (WP_000808376.1 or EC33884_RS20715)

21. uridine kinase (dGTP:Uridine) (URIK8), EC 2.7.1.48
   dGTP + Uridine => dGDP + proton + UMP  (cytosol)
   Genes: EC33884_RS01250 or (EC33884_RS20715 or WP_000808376.1)

22. uridine kinase (dTTP:Uridine) (URIK9), EC 2.7.1.48
   dTTP + Uridine => dTDP + proton + UMP  (cytosol)
   Genes: EC33884_RS01250 or (WP_000808376.1 or EC33884_RS20715)

23. yUMP synthetase (YUMPS), EC 4.2.1.70
   alpha-D-Ribose 5-phosphate + uracil <=> Water + Pseudouridine 5-phosphate  (cytosol)
   Genes: (EC33884_RS18405 and EC33884_RS14210) or (EC33884_RS19795 and (EC33884_RS07225 or WP_000846343.1) and EC33884_RS17685 and EC33884_RS06970 and EC33884_RS22220 and EC33884_RS06045)